Amino sugar and nucleotide sugar metabolism in Rhizobium fredii (strain HH103)
Subsystem of Path2Models BMID000000141932, a genome-scale metabolic model of Rhizobium fredii (strain HH103). It holds 39 reactions and 38 genes.
The model assigns no subsystems; reactions are grouped by the KEGG pathway of their KEGG reaction, so a group may be only a fragment of its pathway. Arrows are two-way because the pipeline did not curate directions.

1. GDP-L-fucose:NADP+ 4-oxidoreductase (3,5-epimerizing) (MNXR2597_i), EC 1.1.1.271
   H(+) + GDP-4-dehydro-6-deoxy-alpha-D-mannose(2-) + NADPH <-> GDP-beta-L-fucose(2-) + NADP(+)  (intracellular)
   Genes: SFHH103_04267

2. UDP-N-acetylmuramate:NADP+ oxidoreductase (MNXR55988_i), EC 1.1.1.158
   H(+) + UDP-N-acetyl-3-O-(1-carboxylatovinyl)-alpha-D-glucosamine + NADPH <-> NADP(+) + UDP-N-acetyl-alpha-D-muramate  (intracellular)
   Genes: SFHH103_02004

3. UDP-N-acetylmuramate:NADP+ oxidoreductase (MNXR56251_i), EC 1.1.1.158
   H(+) + NADH(2-) + UDP-N-acetyl-3-O-(1-carboxylatovinyl)-alpha-D-glucosamine <-> UDP-N-acetyl-alpha-D-muramate + NAD(+)  (intracellular)
   Genes: SFHH103_02004

4. UDP-glucose:NAD+ 6-oxidoreductase (MNXR24865_i), EC 1.1.1.22
   H2O + UDP-D-glucose(2-) + 2 NAD(+) <-> 3 H(+) + 2 NADH(2-) + UDP-alpha-D-glucuronate(3-)  (intracellular)
   Genes: SFHH103_00768

5. UDP-N-acetyl-D-glucosamine:NAD+ 6-oxidoreductase (MNXR56579_i), EC 1.1.1.136
   H2O + UDP-N-acetyl-alpha-D-glucosamine(2-) + 2 NAD(+) <-> 3 H(+) + 2 NADH(2-) + UDP-N-2-acetamido-2-deoxy-alpha-D-glucuronate  (intracellular)
   Genes: SFHH103_05839

6. UDP-glucuronate 4-epimerase (MNXR5459_i), EC 5.1.3.6
   UDP-alpha-D-galacturonate <-> UDP-alpha-D-glucuronate(3-)  (intracellular)
   Genes: SFHH103_00769

7. GDP-mannose 4,6-hydro-lyase (GDP-4-dehydro-6-deoxy-D-mannose-forming) (MNXR2783_i), EC 4.2.1.47
   H2O + GDP-4-dehydro-6-deoxy-alpha-D-mannose(2-) <-> GDP-alpha-D-mannose  (intracellular)
   Genes: SFHH103_04266

8. GTP:alpha-D-mannose-1-phosphate guanylyltransferase (MNXR3412_i), EC 2.7.7.13
   H(+) + GTP + alpha-D-mannose 1-phosphate(2-) <-> diphosphate(3-) + GDP-alpha-D-mannose  (intracellular)
   Genes: SFHH103_04263

9. GDP:D-mannose-1-phosphate guanylyltransferase (MNXR55693_i), EC 2.7.7.22
   H(+) + GDP-alpha-D-mannose + phosphate <-> H(+) + GDP(2-) + alpha-D-mannose 1-phosphate(2-)  (intracellular)
   Genes: SFHH103_04263

10. D-mannose 6-phosphate 1,6-phosphomutase (MNXR4351_i), EC 5.4.2.8
   alpha-D-mannose 1-phosphate(2-) <-> D-mannopyranose 6-phosphate(2-)  (intracellular)
   Genes: SFHH103_04264 or SFHH103_05652

11. Protein-N(pai)-phosphohistidine:sugar N(pai)-phosphotransferase (MNXR15097_i), EC 2.7.1.69
   2 H(+) + D-mannopyranose 6-phosphate(2-) + Protein histidine <-> D-mannopyranose + Protein N(pi)-phospho-L-histidine  (intracellular)
   Genes: SFHH103_03539

12. ATP:D-mannose 6-phosphotransferase (MNXR2949_i), EC 2.7.1.1, 2.7.1.7
   H(+) + D-mannopyranose 6-phosphate(2-) + ADP <-> D-mannopyranose + ATP  (intracellular)
   Genes: SFHH103_03539

13. D-mannose-6-phosphate aldose-ketose-isomerase (MNXR35641_i), EC 5.3.1.8
   beta-D-fructofuranose 6-phosphate(2-) <-> D-mannopyranose 6-phosphate(2-)  (intracellular)
   Genes: SFHH103_03079

14. UTP:alpha-D-glucose-1-phosphate uridylyltransferase (MNXR37123_i), EC 2.7.7.9
   H(+) + diphosphate(3-) + UDP-D-glucose(2-) <-> H(+) + UTP (3-) + alpha-D-glucose 1-phosphate(2-)  (intracellular)
   Genes: SFHH103_02875 or SFHH103_05373

15. alpha-D-Glucose 1-phosphate 1,6-phosphomutase (MNXR34277_i), EC 5.4.2.10, 5.4.2.2, 5.4.2.5, 5.4.2.6, 5.4.2.8
   alpha-D-glucose 6-phosphate(2-) <-> alpha-D-glucose 1-phosphate(2-)  (intracellular)
   Genes: SFHH103_02905 or SFHH103_05652

16. CTP:alpha-D-glucose-1-phosphate cytidylyltransferase (MNXR33817_i), EC 2.7.7.33
   H(+) + diphosphate(3-) + CDP-D-glucose(2-) <-> H(+) + CTP(3-) + alpha-D-glucose 1-phosphate(2-)  (intracellular)
   Genes: SFHH103_02299 or SFHH103_05709

17. CTP:N-acetylneuraminate cytidylyltransferase (MNXR1223_i), EC 2.7.7.43
   H(+) + diphosphate(3-) + CMP-N-acetyl-beta-neuraminate <-> N-acetylneuraminate + CTP(3-)  (intracellular)
   Genes: SFHH103_06317

18. phosphoenolpyruvate:N-acetyl-D-mannosamine C-(1-carboxyvinyl)transferase (phosphate-hydrolysing, 2-carboxy-2-oxoethyl-forming) (MNXR59284_i), EC 2.5.1.56, 4.1.3.19
   H2O + N-acetyl-alpha-D-mannosamine + phosphoenolpyruvate <-> N-acetylneuraminate + phosphate  (intracellular)
   Genes: SFHH103_06314

19. CTP:N-glycoloylneuraminate cytidylyltransferase (MNXR15600_i), EC 2.7.7.43
   H(+) + diphosphate(3-) + CMP-N-glycoloyl-beta-neuraminate(2-) <-> N-glycoloylneuraminate + CTP(3-)  (intracellular)
   Genes: SFHH103_06317

20. ATP:alpha-D-glucose-1-phosphate adenylyltransferase (MNXR33815_i), EC 2.7.7.27
   H(+) + ATP + alpha-D-glucose 1-phosphate(2-) <-> diphosphate(3-) + ADP-D-glucose  (intracellular)
   Genes: SFHH103_02903

21. UTP:N-acetyl-alpha-D-glucosamine-1-phosphate uridylyltransferase (MNXR5200_i), EC 2.7.7.23
   H(+) + diphosphate(3-) + UDP-N-acetyl-alpha-D-glucosamine(2-) <-> H(+) + UTP (3-) + N-acetyl-alpha-D-glucosamine 1-phosphate(2-)  (intracellular)
   Genes: SFHH103_01358

22. Acetyl-CoA:D-glucosamine-1-phosphate N-acetyltransferase (MNXR2417_i), EC 2.3.1.157
   H(+) + CoA + N-acetyl-alpha-D-glucosamine 1-phosphate(2-) <-> acetyl-CoA(4-) + alpha-D-glucosamine 1-phosphate(1-)  (intracellular)
   Genes: SFHH103_01358

23. acetyl-CoA:D-glucosamine-6-phosphate N-acetyltransferase (MNXR375_i), EC 2.3.1.4
   H(+) + CoA + N-acetyl-D-glucosamine 6-phosphate <-> acetyl-CoA(4-) + 2-ammonio-2-deoxy-D-glucopyranose 6-phosphate(1-)  (intracellular)
   Genes: SFHH103_03709

24. L-glutamine:D-fructose-6-phosphate isomerase (deaminating) (MNXR37162_i), EC 2.6.1.16
   L-glutamine zwitterion + beta-D-fructofuranose 6-phosphate(2-) <-> 2-ammonio-2-deoxy-D-glucopyranose 6-phosphate(1-) + L-glutamate  (intracellular)
   Genes: SFHH103_01359 or SFHH103_03708

25. N-Acetyl-D-glucosamine-6-phosphate amidohydrolase (MNXR542_i), EC 3.5.1.25
   H2O + N-acetyl-D-glucosamine 6-phosphate <-> acetate + 2-ammonio-2-deoxy-D-glucopyranose 6-phosphate(1-)  (intracellular)
   Genes: SFHH103_03709

26. D-Glucosamine 1-phosphate 1,6-phosphomutase (MNXR4183_i), EC 5.4.2.10, 5.4.2.2
   alpha-D-glucosamine 1-phosphate(1-) <-> 2-ammonio-2-deoxy-D-glucopyranose 6-phosphate(1-)  (intracellular)
   Genes: SFHH103_02787

27. D-glucosamine-6-phosphate aminohydrolase (ketol isomerizing) (MNXR37125_i), EC 3.5.99.6
   H2O + 2-ammonio-2-deoxy-D-glucopyranose 6-phosphate(1-) <-> NH4(+) + beta-D-fructofuranose 6-phosphate(2-)  (intracellular)
   Genes: SFHH103_01359 or SFHH103_03708

28. alpha-D-Glucose 6-phosphate ketol-isomerase (MNXR35757_i), EC 5.3.1.9
   beta-D-fructofuranose 6-phosphate(2-) <-> alpha-D-glucose 6-phosphate(2-)  (intracellular)
   Genes: SFHH103_00112

29. ATP:alpha-D-glucose 6-phosphotransferase (MNXR14890_i), EC 2.7.1.1, 2.7.1.2
   H(+) + alpha-D-glucose 6-phosphate(2-) + ADP <-> ATP + alpha-D-glucose  (intracellular)
   Genes: SFHH103_03658

30. Polyphosphate:D-glucose 6-phosphotransferase (MNXR14977_i), EC 2.7.1.63
   an oligophosphate + alpha-D-glucose <-> an oligophosphate + alpha-D-glucose 6-phosphate(2-)  (intracellular)
   Genes: SFHH103_03658

31. ATP:D-fructose 6-phosphotransferase (MNXR35952_i), EC 2.7.1.1, 2.7.1.4
   H(+) + ADP + beta-D-fructofuranose 6-phosphate(2-) <-> beta-D-fructofuranose + ATP  (intracellular)
   Genes: SFHH103_00111 or SFHH103_03077

32. UDP-6-sulfo-6-deoxyglucose sulfohydrolase (MNXR56706_i), EC 3.13.1.1
   H2O + UDP-alpha-D-6-sulfoquinovose <-> UDP-D-glucose(2-) + HSO(3)(-)  (intracellular)
   Genes: SFHH103_02799

33. UDP-glucose 4-epimerase (MNXR55998_i), EC 5.1.3.2
   UDP-D-glucose(2-) <-> UDP-alpha-D-galactose  (intracellular)
   Genes: SFHH103_00209 or SFHH103_05389 or SFHH103_05430

34. Phosphoenolpyruvate:UDP-N-acetyl-D-glucosamine 1-carboxyvinyl-transferase (MNXR55980_i), EC 2.5.1.7
   UDP-N-acetyl-alpha-D-glucosamine(2-) + phosphoenolpyruvate <-> UDP-N-acetyl-3-O-(1-carboxylatovinyl)-alpha-D-glucosamine + phosphate  (intracellular)
   Genes: SFHH103_00260

35. N-acetylmuramate 6-phosphate hydro-lyase (N-acetyl-D-glucosamine 6-phosphate forming) (MNXR393_i), EC 4.2.1.126
   (R)-lactate + N-acetyl-D-glucosamine 6-phosphate <-> N-acetyl-beta-muramate 6-phosphate + H2O  (intracellular)
   Genes: SFHH103_03705

36. chitobiose N-acetylglucosaminohydrolase (MNXR5635_i), EC 3.2.1.52
   N,N'-diacetylchitobiose + H2O <-> 2 N-acetyl-D-glucosamine  (intracellular)
   Genes: SFHH103_01247 or SFHH103_05730

37. phosphoenolpyruvate:N-acetyl-D-mannosamine-6-phosphate C-(1-carboxyvinyl)transferase (phosphate-hydrolysing, 2-carboxy-2-oxoethyl-forming) (MNXR54955_i), EC 2.5.1.56, 2.5.1.57
   N-acetyl-D-mannosamine-6-phosphate + H2O + phosphoenolpyruvate <-> N-acetylneuraminate-9-phosphate + phosphate  (intracellular)
   Genes: SFHH103_06314

38. D-xylose xylohydrolase (MNXR14817_i), EC 3.2.1.37
   H2O + 1,4-beta-D-Xylan <-> D-xylose + 1,4-beta-D-Xylan  (intracellular)
   Genes: SFHH103_01702

39. alpha-L-arabinan arabinofuranohydrolase (MNXR14886_i), EC 3.2.1.55
   H2O + Arabinan <-> L-arabinopyranose + Arabinan  (intracellular)
   Genes: SFHH103_04110